formaldehyde assimilation III (dihydroxyacetone cycle) in an organism or community that the file does not name
Subsystem of filtered-Reactions.tbl (DriesClose/Validation-PaRMMoSaHN), a genome-scale metabolic model of an organism or community that the file does not name. It holds 23 reactions and 8 genes.

1. D-Fructose-1,6-bisphosphate 1-phosphohydrolase, EC 3.1.3.11
   H2O + D-fructose-1,6-bisphosphate → Phosphate + D-fructose-6-phosphate  (cytosol)
   Genes: BCPNCO_08150

2. D-Fructose 6-phosphate:D-glyceraldehyde-3-phosphate glycolaldehyde transferase, EC 2.2.1.1
   D-fructose-6-phosphate + Glyceraldehyde3-phosphate ⇌ D-Xylulose5-phosphate + D-Erythrose4-phosphate  (cytosol)
   Genes: BCPNCO_04985 or BCPNCO_07055

3. D-Xylulose-5-phosphate:formaldehyde glycolaldehydetransferase, EC 2.2.1.3
   Formaldehyde + D-Xylulose5-phosphate → Glycerone + Glyceraldehyde3-phosphate  (cytosol)
   Genes: BCPNCO_04985 or BCPNCO_07055

4. D-glyceraldehyde-3-phosphate aldose-ketose-isomerase, EC 5.3.1.1
   Glyceraldehyde3-phosphate ⇌ Glycerone-phosphate  (cytosol)
   Genes: BCPNCO_03805

5. D-fructose-1,6-bisphosphate D-glyceraldehyde-3-phosphate-lyase (glycerone-phosphate-forming), EC 4.1.2.13, 4.1.2.7
   D-fructose-1,6-bisphosphate ⇌ Glycerone-phosphate + Glyceraldehyde3-phosphate  (cytosol)
   Genes: BCPNCO_04390

6. Sedoheptulose 1,7-bisphosphate D-glyceraldehyde-3-phosphate-lyase, EC 4.1.2.13, 4.1.2.7
   Sedoheptulose 1,7-bisphosphate ⇌ Glycerone-phosphate + D-Erythrose4-phosphate  (cytosol)
   Genes: BCPNCO_04390

7. D-Fructose 1-phosphate D-glyceraldehyde-3-phosphate-lyase, EC 4.1.2.13, 4.1.2.7
   D-fructose-1-phosphate ⇌ Glycerone-phosphate + D-Glyceraldehyde  (cytosol)
   Genes: BCPNCO_04390

8. beta-D-fructose-1,6-bisphosphate D-glyceraldehyde-3-phosphate-lyase (glycerone-phosphate-forming), EC 4.1.2.13, 4.1.2.7
   1,6-di-O-phosphonato-beta-D-fructofuranose ⇌ Glycerone-phosphate + Glyceraldehyde3-phosphate  (cytosol)
   Genes: BCPNCO_04390

9. D-Glyceraldehyde-3-phosphate:NAD+ oxidoreductase(phosphorylating), EC 1.2.1.12
   Phosphate + NAD + Glyceraldehyde3-phosphate ⇌ H+ + NADH + 1,3-Bisphospho-D-glycerate  (cytosol)
   Genes: BCPNCO_03795

10. ATP:3-phospho-D-glycerate 1-phosphotransferase, EC 2.7.2.3
   ATP + 3-Phosphoglycerate ⇌ ADP + 1,3-Bisphospho-D-glycerate  (cytosol)
   Genes: BCPNCO_03800

11. Sedoheptulose-7-phosphate:D-glyceraldehyde-3-phosphate glycolaldehyde transferase, EC 2.2.1.1
   Glyceraldehyde3-phosphate + Sedoheptulose7-phosphate ⇌ ribose-5-phosphate + D-Xylulose5-phosphate  (cytosol)
   Genes: BCPNCO_04985 or BCPNCO_07055

12. sedoheptulose-7-phosphate:D-glyceraldehyde-3-phosphate glycolaldehydetransferase, EC 2.2.1.1
   ribose-5-phosphate + Aminofructose 6-phosphate ⇌ Sedoheptulose7-phosphate + Iminoerythrose 4-phosphate  (cytosol)
   Genes: BCPNCO_04985 or BCPNCO_07055

13. D-Sedoheptulose-7-phosphate:thiamin diphosphate glycolaldehydetransferase, EC 2.2.1.1
   TPP + Sedoheptulose7-phosphate ⇌ ribose-5-phosphate + 2-(1,2-Dihydroxyethyl)-TPP  (cytosol)
   Genes: BCPNCO_04985 or BCPNCO_07055

14. D-xylulose-5-phosphate:thiamin diphosphate glycolaldehydetransferase, EC 2.2.1.1
   TPP + D-Xylulose5-phosphate ⇌ Glyceraldehyde3-phosphate + 2-(1,2-Dihydroxyethyl)-TPP  (cytosol)
   Genes: BCPNCO_04985 or BCPNCO_07055

15. Sedoheptulose-7-phosphate:D-glyceraldehyde-3-phosphate glycolaldehyde transferase, EC 2.2.1.1
   Glyceraldehyde3-phosphate + Sedoheptulose7-phosphate ⇌ D-Xylulose5-phosphate + alpha-D-Ribose 5-phosphate  (cytosol)
   Genes: BCPNCO_04985 or BCPNCO_07055

16. D-Ribulose-5-phosphate 3-epimerase, EC 5.1.3.1
   D-Ribulose5-phosphate ⇌ D-Xylulose5-phosphate  (cytosol)
   Genes: BCPNCO_08930

17. beta-D-Fructose 6-phosphate:D-glyceraldehyde-3-phosphate glycolaldehyde transferase, EC 2.2.1.1
   Glyceraldehyde3-phosphate + 6-O-phosphonato-beta-D-fructofuranose ⇌ D-Xylulose5-phosphate + D-Erythrose4-phosphate  (cytosol)
   Genes: BCPNCO_04985 or BCPNCO_07055

18. sedoheptulose-7-phosphate:D-glyceraldehyde-3-phosphate glycolaldehydetransferase, EC 2.2.1.1
   Aminofructose 6-phosphate + alpha-D-Ribose 5-phosphate ⇌ Sedoheptulose7-phosphate + Iminoerythrose 4-phosphate  (cytosol)
   Genes: BCPNCO_04985 or BCPNCO_07055

19. D-Sedoheptulose-7-phosphate:thiamin diphosphate glycolaldehydetransferase, EC 2.2.1.1
   TPP + Sedoheptulose7-phosphate ⇌ 2-(1,2-Dihydroxyethyl)-TPP + alpha-D-Ribose 5-phosphate  (cytosol)
   Genes: BCPNCO_04985 or BCPNCO_07055

20. alpha,beta-Dihydroxyethyl-TPP:formaldehyde glycolaldehydetransferase, EC 2.2.1.3
   Formaldehyde + 2-(1,2-Dihydroxyethyl)-TPP → TPP + Glycerone  (cytosol)
   Genes: BCPNCO_04985 or BCPNCO_07055

21. beta-D-Fructose 1,6-bisphosphate 1-phosphohydrolase, EC 3.1.3.11
   H2O + 1,6-di-O-phosphonato-beta-D-fructofuranose → Phosphate + 6-O-phosphonato-beta-D-fructofuranose  (cytosol)
   Genes: BCPNCO_08150

22. Fructose-bisphosphatase, EC 3.1.3.11
   H2O + 1,6-di-O-phosphonato-beta-D-fructofuranose → Phosphate + D-fructose-6-phosphate  (cytosol)
   Genes: BCPNCO_08150

23. Ribulose Phosphate 3 Epimerase, EC 5.1.3.1
   L-ribulose-5-phosphate ⇌ L-Xylulose 5-phosphate  (cytosol)
   Genes: BCPNCO_08930